Arginine and proline metabolism in Escherichia coli KTE31
Subsystem of AGORA2 Escherichia coli KTE31, a genome-scale metabolic model of Escherichia coli KTE31, version 2.01. It holds 34 reactions and 28 genes.

- 5-Deoxyadenosine + H2O => 5-deoxyribose + Adenine in the cytosol. 5-deoxyadenosine nuclosidase, no gene assigned.
- trans-Aconitate + S-Adenosyl-L-methionine => E-3-carboxy-2-pentenedioate 6-methyl ester + S-Adenosyl-L-homocysteine in the cytosol. Trans-aconitate methyltransferase (EC 2.1.1.144), encoded by WES_RS10480.
- N(2)-acetyl-L-ornithine + 2-Oxoglutarate <=> 2-acetamido-5-oxopentanoate + L-glutamate in the cytosol. acetylornithine transaminase (EC 2.6.1.11), encoded by 1169349.3.4045_7.peg.
- ATP + L-glutamate => ADP + L-Glutamate 5-phosphate in the cytosol. glutamate 5-kinase (EC 2.7.2.11), encoded by 1169349.3.864.peg.
- L-Glutamate 5-phosphate + H+ + NADPH <=> L-Glutamate 5-semialdehyde + NADP+ + phosphate in the cytosol. Glutamate-5-semialdehyde dehydrogenase, reversible (EC 1.2.1.41), encoded by 1169349.3.865.peg.
- N(2)-acetyl-L-ornithine + L-glutamate <=> N-acetyl-L-glutamate(2-) + Ornithine in the cytosol. ornithine transacetylase (EC 2.3.1.35), encoded by 1169349.3.4046_17.peg.
- S-Adenosyl-L-methionine + H+ => S-Adenosylmethioninamine + CO2 in the cytosol. Adenosylmethionine Decarboxylase (EC 4.1.1.50), encoded by WES_RS17250.
- Allophanate + H2O + 3 H+ => 2 CO2 + 2 Ammonium in the cytosol. allophanate hydrolase (EC 3.5.1.54), encoded by WES_RS14430 and WES_RS14435.
- 4-Guanidinobutanamide + H2O => 4-Guanidinobutanoate + Ammonium in the cytosol. amidase (EC 3.5.1.4), encoded by WES_RS16650.
- H2O + 2-Phenylacetamide => Ammonium + phenylacetate in the cytosol. amidase (EC 3.5.1.4), encoded by WES_RS16650.
- Acetamide + H2O => Acetate + Ammonium in the cytosol. amidase (EC 3.5.1.4), encoded by WES_RS16650.
- Acrylamide + H2O => acrylate + Ammonium in the cytosol. amidase (EC 3.5.1.4), encoded by WES_RS16650.
- L-arginine + H+ => agmatinium(2+) + CO2 in the cytosol. arginine decarboxylase (EC 4.1.1.19), encoded by WES_RS01955 or WES_RS04105.
- agmatinium(2+) + H2O => Putrescine + Urea in the cytosol. agmatinase (EC 3.5.3.11), encoded by WES_RS04115.
- 2-Oxoglutarate + Putrescine => 4-Aminobutanal + L-glutamate in the cytosol. Putrescine Transaminase (EC 2.6.1.29), encoded by WES_RS03130.
- L-arginine + Succinyl-CoA => CoA + H+ + N2-Succinyl-L-arginine in the cytosol. Arginine succinyltransferase (EC 2.3.1.109), encoded by WES_RS11715.
- 2 H2O + 2 H+ + N2-Succinyl-L-arginine => CO2 + 2 Ammonium + N2-Succinyl-L-ornithine in the cytosol. Succinylarginine dihydrolase (EC 2.6.1.69), encoded by WES_RS11705.
- 2-Oxoglutarate + N2-Succinyl-L-ornithine => L-glutamate + N2-Succinyl-L-glutamate 5-semialdehyde in the cytosol. Succinylornithine transaminase (EC 2.6.1.81), encoded by WES_RS11720.
- H2O + NAD+ + N2-Succinyl-L-glutamate 5-semialdehyde => 2 H+ + NADH + N2-Succinyl-L-glutamate in the cytosol. Succinylglutamic semialdehyde dehydrogenase (EC 1.2.1.71), encoded by WES_RS11710.
- H2O + N2-Succinyl-L-glutamate => L-glutamate + Succinate in the cytosol. Succinylglutamate desuccinylase (EC 3.5.1.96), encoded by WES_RS11700.
- ATP + CO2 + Ammonium => ADP + Carbamoyl phosphate + 2 H+ in the cytosol. Carbamate kinase, encoded by WES_RS16090 or WES_RS15150.
- 2-Oxoglutarate + erythro-4-hydroxy-L-glutamate(1-) => 4-hydroxy-2-oxoglutarate(2-) + L-glutamate in the cytosol. L-Erythro-4-Hydroxyglutamate:2-Oxoglutarate Aminotransferase (EC 2.6.1.1), encoded by WES_RS13180.
- 4-hydroxy-2-oxoglutarate(2-) <=> glyoxylate + Pyruvate in the cytosol. 2-dehydro-3-deoxy-phosphogluconate aldolase (EC 4.1.2.14), encoded by WES_RS12180 and WES_RS12180.
- gamma-glutamyl-gamma-butyraldehyde + H2O + NADP+ <=> gamma-glutamyl-gamma aminobutyric acid + 2 H+ + NADPH in the cytosol. gamma-glutamyl-gamma aminobutyric acid dehydrogenase (EC 1.2.1.-), encoded by WES_RS09625.
- gamma-glutamyl-gamma-butyraldehyde + H2O + NAD+ <=> gamma-glutamyl-gamma aminobutyric acid + 2 H+ + NADH in the cytosol. Gamma-glutamyl-gamma aminobutyric acid dehydrogenase, NAD (EC 1.2.1.-), encoded by WES_RS09625.
- 5-Methylthioadenosine + H2O => 5-Methylthio-D-ribose + Adenine in the cytosol. methylthioadenosine nucleosidase (EC 3.2.2.16), encoded by WES_RS17045 and WES_RS17045.
- NADP+ + L-proline <=> 1-Pyrroline-5-carboxylate + 2 H+ + NADPH in the cytosol. L-ProlineNADP+ 5-oxidoreductase (EC 1.5.1.2), encoded by WES_RS15855.
- NAD+ + L-proline => 1-Pyrroline-5-carboxylate + 2 H+ + NADH in the cytosol. L-ProlineNAD+ 5-Oxidoreductase (EC 1.5.1.2, 1.5.99.8), encoded by WES_RS15855.
- FAD + L-proline => 1-Pyrroline-5-carboxylate + FADH2 + H+ in the cytosol. Proline Dehydrogenase (EC 1.5.-.-, 1.5.99.8), encoded by WES_RS12830.
- trans-4-hydroxy-L-proline + FAD <=> L-1-Pyrroline-3-hydroxy-5-carboxylate + FADH2 + H+ in the cytosol. Proline dehydrogenase (trans-4-Hydroxy-L-proline) (EC 1.5.99.8), encoded by WES_RS12830.
- Glutathionylspermidine + H2O => Reduced glutathione + Spermidine in the cytosol. Glutathionylspermidine amidase (EC 3.5.1.78), encoded by WES_RS03580.
- ATP + Reduced glutathione + Spermidine => ADP + Glutathionylspermidine + H+ + phosphate in the cytosol. Glutathionylspermidine synthetase (EC 6.3.1.8), encoded by WES_RS03580.
- Acetyl-CoA + Spermidine => N(1)-acetylspermidinium(2+) + CoA + H+ in the cytosol. Spermidine acetyltransferase (EC 2.3.1.57), encoded by WES_RS10935.
- Acetyl-CoA + Spermidine => CoA + H+ + N(8)-acetylspermidinium(2+) in the cytosol. Spermidine acetyltransferase (N8) (EC 2.3.1.57, 2.6.1.29), encoded by WES_RS10935.

Genes: WES_RS10480, 1169349.3.4045_7.peg, WES_RS17250, WES_RS04115, WES_RS14430, WES_RS14435, WES_RS16650, WES_RS01955, WES_RS04105, WES_RS11715, WES_RS16090, WES_RS15150, WES_RS12180, WES_RS13180, 1169349.3.865.peg, WES_RS09625, 1169349.3.864.peg, WES_RS03580, WES_RS17045, 1169349.3.4046_17.peg, WES_RS15855, WES_RS12830, WES_RS03130, WES_RS11705, WES_RS11700, WES_RS11710, WES_RS11720, WES_RS10935